# Citrate cycle (TCA cycle) - Chlamydia trachomatis J/6276tet1
KEGG pathway ctjt00020
Organism: Chlamydia trachomatis J/6276tet1 (Prokaryotes > Bacteria > Chlamydiota > Chlamydia)
The steps and any description are KEGG's general ones. This genome's genes are matched to them by orthology.
Class: Metabolism > Carbohydrate metabolism

The citrate cycle (TCA cycle, Krebs cycle) is an important aerobic pathway for the final steps of the oxidation of carbohydrates and fatty acids. The cycle starts with acetyl-CoA, the activated form of acetate, derived from glycolysis and pyruvate oxidation for carbohydrates and from beta oxidation of fatty acids. The two-carbon acetyl group in acetyl-CoA is transferred to the four-carbon compound of oxaloacetate to form the six-carbon compound of citrate. In a series of reactions two carbons in citrate are oxidized to CO2 and the reaction pathway supplies NADH for use in the oxidative phosphorylation and other metabolic processes. The pathway also supplies important precursor metabolites including 2-oxoglutarate. At the end of the cycle the remaining four-carbon part is transformed back to oxaloacetate. According to the genome sequence data, many organisms seem to lack genes for the full cycle, but contain genes for specific segments.

Citrate cycle, second carbon oxidation, 2-oxoglutarate => oxaloacetate (module M00011, complete in this genome):
1. 2-Oxoglutarate + Enzyme N6-(lipoyl)lysine => [Dihydrolipoyllysine-residue succinyltransferase] S-succinyldihydrolipoyllysine. 2-Oxoglutarate + Thiamin diphosphate <=> 3-Carboxy-1-hydroxypropyl-ThPP + CO2 (R00621, EC 1.2.4.2). Catalysed by 2-oxoglutarate dehydrogenase E1 component: sucA (CTJTET1_00290). Then: 3-Carboxy-1-hydroxypropyl-ThPP + Enzyme N6-(lipoyl)lysine <=> [Dihydrolipoyllysine-residue succinyltransferase] S-succinyldihydrolipoyllysine + Thiamin diphosphate (R03316, EC 1.2.4.2). Catalysed by 2-oxoglutarate dehydrogenase E1 component: sucA. Alternatively: 2-Oxoglutarate + Enzyme N6-(lipoyl)lysine <=> [Dihydrolipoyllysine-residue succinyltransferase] S-succinyldihydrolipoyllysine + CO2 (R01700, EC 1.2.4.2). Catalysed by 2-oxoglutarate dehydrogenase E1 component: sucA.
2. [Dihydrolipoyllysine-residue succinyltransferase] S-succinyldihydrolipoyllysine <=> Succinyl-CoA + Enzyme N6-(dihydrolipoyl)lysine. Succinyl-CoA + Enzyme N6-(dihydrolipoyl)lysine <=> CoA + [Dihydrolipoyllysine-residue succinyltransferase] S-succinyldihydrolipoyllysine (R02570, EC 2.3.1.61). Catalysed by 2-oxoglutarate dehydrogenase E2 component (dihydrolipoamide succinyltransferase): CTJTET1_02090, CTJTET1_00295.
3. Enzyme N6-(dihydrolipoyl)lysine <=> Enzyme N6-(lipoyl)lysine. Enzyme N6-(dihydrolipoyl)lysine + NAD+ <=> Enzyme N6-(lipoyl)lysine + NADH + H+ (R07618, EC 1.8.1.4). Catalysed by dihydrolipoyl dehydrogenase: CTJTET1_02960.
4. Succinyl-CoA <=> Succinate. ATP + Succinate + CoA <=> ADP + Orthophosphate + Succinyl-CoA (R00405, EC 6.2.1.5). Catalysed by succinyl-CoA synthetase alpha subunit: CTJTET1_04565; succinyl-CoA synthetase beta subunit: sucC (CTJTET1_04560).
5. Succinate <=> Fumarate. Quinone + Succinate <=> Hydroquinone + Fumarate (R02164, EC 1.3.5.1). Catalysed by succinate dehydrogenase flavoprotein subunit: sdhA (CTJTET1_03145); succinate dehydrogenase iron-sulfur subunit: sdhB (CTJTET1_03140); succinate dehydrogenase cytochrome b subunit: CTJTET1_03150.
6. Fumarate <=> (S)-Malate. (S)-Malate <=> Fumarate + H2O (R01082, EC 4.2.1.2). Catalysed by fumarate hydratase, class II: fumC (CTJTET1_04745).
7. (S)-Malate <=> Oxaloacetate. (S)-Malate + NAD+ <=> Oxaloacetate + NADH + H+ (R00342, EC 1.1.1.37). Catalysed by malate dehydrogenase: CTJTET1_01965.

Pyruvate oxidation, pyruvate => acetyl-CoA (module M00307, complete in this genome):
1. Pyruvate + Thiamin diphosphate => 2-(alpha-Hydroxyethyl)thiamine diphosphate. Pyruvate + Thiamin diphosphate <=> 2-(alpha-Hydroxyethyl)thiamine diphosphate + CO2 (R00014, EC 1.2.4.1). Catalysed by pyruvate dehydrogenase E1 component subunit alpha: CTJTET1_01275; pyruvate dehydrogenase E1 component subunit beta: CTJTET1_01280.
2. 2-(alpha-Hydroxyethyl)thiamine diphosphate + Enzyme N6-(lipoyl)lysine <=> [Dihydrolipoyllysine-residue acetyltransferase] S-acetyldihydrolipoyllysine + Thiamin diphosphate (R03270, EC 1.2.4.1). Catalysed by pyruvate dehydrogenase E1 component subunit alpha: CTJTET1_01275; pyruvate dehydrogenase E1 component subunit beta: CTJTET1_01280.
3. [Dihydrolipoyllysine-residue acetyltransferase] S-acetyldihydrolipoyllysine <=> Acetyl-CoA + Enzyme N6-(dihydrolipoyl)lysine. Acetyl-CoA + Enzyme N6-(dihydrolipoyl)lysine <=> CoA + [Dihydrolipoyllysine-residue acetyltransferase] S-acetyldihydrolipoyllysine (R02569, EC 2.3.1.12). Catalysed by pyruvate dehydrogenase E2 component (dihydrolipoyllysine-residue acetyltransferase): CTJTET1_01285.
- Alternative to steps 1-3: Pyruvate => Acetyl-CoA. Pyruvate + CoA + NAD+ <=> Acetyl-CoA + CO2 + NADH + H+ (R00209, EC 1.2.1.104). Catalysed by pyruvate dehydrogenase E1 component subunit alpha: CTJTET1_01275; pyruvate dehydrogenase E1 component subunit beta: CTJTET1_01280; dihydrolipoyl dehydrogenase: CTJTET1_02960; pyruvate dehydrogenase E2 component (dihydrolipoyllysine-residue acetyltransferase): CTJTET1_01285.
4. Enzyme N6-(dihydrolipoyl)lysine <=> Enzyme N6-(lipoyl)lysine. Reaction R07618 (CTJTET1_02960), as in step 3 of module M00011.

Further reactions:
- Oxaloacetate => Phosphoenolpyruvate. GTP + Oxaloacetate <=> GDP + Phosphoenolpyruvate + CO2 (R00431, EC 4.1.1.32). Catalysed by phosphoenolpyruvate carboxykinase (GTP): CTJTET1_03800.
- Oxaloacetate => Phosphoenolpyruvate. ITP + Oxaloacetate <=> IDP + Phosphoenolpyruvate + CO2 (R00726, EC 4.1.1.32). Catalysed by phosphoenolpyruvate carboxykinase (GTP): CTJTET1_03800.

Modules complete in this genome:
- Citrate cycle, second carbon oxidation, 2-oxoglutarate => oxaloacetate (M00011)
- Pyruvate oxidation, pyruvate => acetyl-CoA (M00307)
